ATP-driven transport in an organism or community that the file does not name
Subsystem of SRR9206475.asm1 (Gibbons-Lab/2021_microbiome_course_data), a genome-scale metabolic model of an organism or community that the file does not name. It holds 10 reactions and 7 genes.
The model file names no subsystems; reactions are grouped by the subsystem or pathway that their identifiers have in BiGG, VMH, KEGG or MetaCyc, so a group may be only a fragment of its pathway.

reaction | equation | compartment | EC | gene rule | PMID
L-arginine transport via ABC system | L-Arginine [extracellular space] + ATP [cytosol] + H2O [cytosol] -> ADP [cytosol] + L-Arginine [cytosol] + H+ [cytosol] + Phosphate [cytosol] | several | 3.6.3.21 | k141_298_15 or k141_605_24 or k141_812_66 or k141_873_30 | -
L-asparagine transport via ABC system | L-Asparagine [extracellular space] + ATP [cytosol] + H2O [cytosol] -> ADP [cytosol] + L-Asparagine [cytosol] + H+ [cytosol] + Phosphate [cytosol] | several | - | k141_298_15 or k141_812_66 or k141_873_30 | -
Glycine transport via ABC system | ATP [cytosol] + Glycine [extracellular space] + H2O [cytosol] -> ADP [cytosol] + Glycine [cytosol] + H+ [cytosol] + Phosphate [cytosol] | several | - | k141_298_15 or k141_812_66 or k141_873_30 | -
L-lysine transport via ABC system | ATP [cytosol] + H2O [cytosol] + L-Lysine [extracellular space] -> ADP [cytosol] + H+ [cytosol] + L-Lysine [cytosol] + Phosphate [cytosol] | several | 3.6.3.21 | k141_298_15 or k141_812_66 or k141_873_30 | -
NAabc | ATP [cytosol] + H2O [cytosol] + Sodium [extracellular space] -> ADP [cytosol] + H+ [cytosol] + Sodium [cytosol] + Phosphate [cytosol] | several | - | k141_812_28 or k141_897_30 | -
PHEabc | ATP [cytosol] + H2O [cytosol] + L-Phenylalanine [extracellular space] -> ADP [cytosol] + H+ [cytosol] + L-Phenylalanine [cytosol] + Phosphate [cytosol] | several | - | k141_298_15 or k141_812_66 or k141_873_30 | -
L-serine transport via ABC system | ATP [cytosol] + H2O [cytosol] + L-Serine [extracellular space] -> ADP [cytosol] + H+ [cytosol] + Phosphate [cytosol] + L-Serine [cytosol] | several | - | k141_298_15 or k141_812_66 or k141_873_30 | -
L-threonine transport via ABC system | ATP [cytosol] + H2O [cytosol] + L-Threonine [extracellular space] -> ADP [cytosol] + H+ [cytosol] + Phosphate [cytosol] + L-Threonine [cytosol] | several | - | k141_298_15 or k141_598_6 or k141_812_66 or k141_873_30 | -
TRPabc | ATP [cytosol] + H2O [cytosol] + L-Tryptophan [extracellular space] -> ADP [cytosol] + H+ [cytosol] + Phosphate [cytosol] + L-Tryptophan [cytosol] | several | - | k141_298_15 or k141_812_66 or k141_873_30 | -
TYRabc | ATP [cytosol] + H2O [cytosol] + L-Tyrosine [extracellular space] -> ADP [cytosol] + H+ [cytosol] + Phosphate [cytosol] + L-Tyrosine [cytosol] | several | - | k141_298_15 or k141_812_66 or k141_873_30 | -